One subsystem of TBepi3256Balanced (celawson87/reverseEcology), a genome-scale metabolic model of an organism or community that the file does not name: 4 reactions and 3 genes.

1. UDP-N-acetylmuramate:L-alanine ligase (ADP-forming), EC 6.3.2.8
   ATP + L-Alanine + UDP-MurNAc → ADP + H+ + Phosphate + UDP-N-acetylmuramoyl-L-alanine  (cytoplasm)
   Genes: kb|g.236059.CDS.1490

2. UDP-N-acetylmuramoyl-L-alanine:D-glutamate ligase(ADP-forming), EC 6.3.2.9
   ATP + UDP-N-acetylmuramoyl-L-alanine + D-Glutamate → ADP + H+ + Phosphate + UDP-N-acetylmuramoyl-L-alanyl-D-glutamate  (cytoplasm)
   Genes: kb|g.236059.CDS.1352

3. UDPMurAc(oyl-L-Ala-D-gamma-Glu-L-Lys-D-Ala-D-Ala):undecaprenyl-, EC 2.7.8.13
   UDP-N-acetylmuramoyl-L-alanyl-D-glutamyl-6-carboxy-L-lysyl-D-alanyl- D-alanine + Undecaprenylphosphate ⇌ Undecaprenyl-diphospho-N-acetylmuramoyl-L-alanyl-D-glutamyl-meso-2-6-diaminopimeloyl-D-alanyl-D-alanine + UMP  (cytoplasm)
   Genes: kb|g.236059.CDS.1031

4. UDPMurAc(oyl-L-Ala-D-gamma-Glu-L-Lys-D-Ala-D-Ala):undecaprenyl-, EC 2.7.8.13
   Undecaprenylphosphate + UDPMurAc(oyl-L-Ala-D-gamma-Glu-L-Lys-D-Ala-D-Ala) ⇌ UMP + MurAc(oyl-L-Ala-D-gamma-Glu-L-Lys-D-Ala-D-Ala)-diphospho- undecaprenol  (cytoplasm)
   Genes: kb|g.236059.CDS.1031

Genes: kb|g.236059.CDS.1490, kb|g.236059.CDS.1352, kb|g.236059.CDS.1031

Subsystem: Peptidoglycan Biosynthesis|Peptidoglycan Biosynthesis 2